Brucella melitensis 16M (ModelSEED/ProjectNotebooks): Naphthalene degradation
Organism: Brucella melitensis
3 reactions and 2 genes.
The model file names no subsystems; reactions are grouped by the subsystem or pathway that their identifiers have in BiGG, VMH, KEGG or MetaCyc, so a group may be only a fragment of its pathway.

- NADH + O2 + m-Cresotic acid + 2 H+ → NAD + 4-Methylcatechol + CO2 + H2O in the cytosol. salicylate,NADH:oxygen oxidoreductase (EC 1.14.13.1), encoded by peg_1206 or peg_1016.
- NADH + O2 + 4-Hydroxymethylsalicylate + 2 H+ → NAD + CO2 + 4-Hydroxymethylcatechol + H2O in the cytosol. salicylate,NADH:oxygen oxidoreductase (EC 1.14.13.1), encoded by peg_1206 or peg_1016.
- NADH + O2 + 3-Methylsalicylate + 2 H+ → NAD + 3-Methylcatechol + CO2 + H2O in the cytosol. salicylate,NADH:oxygen oxidoreductase (EC 1.14.13.1), encoded by peg_1206 or peg_1016.